AGORA 1.03 Propionibacterium granulosum DSM 20700: Terpenoid backbone biosynthesis
Organism: Propionibacterium granulosum DSM 20700
11 reactions and 7 genes.

- Glyceraldehyde 3-phosphate + H+ + pyruvate => CO2 + 1-deoxy-D-xylulose 5-phosphate in the cytosol. 1-deoxy-D-xylulose 5-phosphate synthase (EC 2.2.1.7), encoded by g.207782.CDS.932.
- 1-deoxy-D-xylulose 5-phosphate + H+ + NADPH <=> 2-C-methyl-D-erythritol 4-phosphate + NADP+ in the cytosol. 1-deoxy-D-xylulose reductoisomerase, reversible, encoded by g.207782.CDS.1775.
- 2-C-methyl-D-erythritol 4-phosphate + CTP + H+ => 4-(cytidine 5-diphospho)-2-C-methyl-D-erythritol + Diphosphate in the cytosol. 2-C-methyl-D-erythritol 4-phosphate cytidylyltransferase (EC 2.7.7.60), encoded by g.207782.CDS.765.
- 4-(cytidine 5-diphospho)-2-C-methyl-D-erythritol + ATP => 2-phospho-4-(cytidine 5-diphospho)-2-C-methyl-D-erythritol + ADP + H+ in the cytosol. 4-(cytidine 5-diphospho)-2-C-methyl-D-erythritol kinase (EC 2.7.1.148), encoded by g.207782.CDS.1133.
- 2-phospho-4-(cytidine 5-diphospho)-2-C-methyl-D-erythritol => 2-C-methyl-D-erythritol 2,4-cyclodiphosphate + CMP in the cytosol. 2-C-methyl-D-erythritol 2,4-cyclodiphosphate synthase (EC 4.6.1.12), encoded by g.207782.CDS.479.
- 2-C-methyl-D-erythritol 2,4-cyclodiphosphate + NADH => 1-hydroxy-2-methyl-2-(E)-butenyl 4-diphosphate + H2O + NAD+ in the cytosol. 2C-methyl-D-erythritol 2,4 cyclodiphosphate dehydratase, encoded by g.207782.CDS.1235.
- 1-hydroxy-2-methyl-2-(E)-butenyl 4-diphosphate + H+ + NADH => Dimethylallyl diphosphate + H2O + NAD+ in the cytosol. 1-hydroxy-2-methyl-2-(E)-butenyl 4-diphosphate reductase (dmpp) (EC 1.17.1.2), encoded by g.207782.CDS.1221.
- 1-hydroxy-2-methyl-2-(E)-butenyl 4-diphosphate + H+ + NADPH <=> Dimethylallyl diphosphate + H2O + NADP+ in the cytosol. 4-hydroxy-3-methylbut-2-enyl diphosphate reductase (NADP), reversible, encoded by g.207782.CDS.1221.
- 1-hydroxy-2-methyl-2-(E)-butenyl 4-diphosphate + H+ + NADH => H2O + Isopentenyl diphosphate + NAD+ in the cytosol. 1-hydroxy-2-methyl-2-(E)-butenyl 4-diphosphate reductase (ipdp) (EC 1.17.1.2), encoded by g.207782.CDS.1221.
- Farnesyl diphosphate + 4 Isopentenyl diphosphate => all-trans-Heptaprenyl diphosphate + 4 Diphosphate in the cytosol. prenyl transferase, no gene assigned.
- 1-hydroxy-2-methyl-2-(E)-butenyl 4-diphosphate + H+ + NADPH => H2O + Isopentenyl diphosphate + NADP+ in the cytosol. isopentenyl-diphosphateNAD(P)+ oxidoreductase, encoded by g.207782.CDS.1221.